One subsystem of bin22.fa_assembly.RAST.mdl (vicru93/Community-scale-metabolic-modelling-in-AD), a genome-scale metabolic model of an organism or community that the file does not name: 15 reactions and 27 genes.
The model file names no subsystems; reactions are grouped by the subsystem or pathway that their identifiers have in BiGG, VMH, KEGG or MetaCyc, so a group may be only a fragment of its pathway.

1. ATP:L-aspartate 4-phosphotransferase, EC 2.7.2.4
   ATP + L-Aspartate ⇌ ADP + 4-Phospho-L-aspartate  (cytosol)
   Genes: bin22.fa_assembly.RAST.CDS.2022_mRNA and bin22.fa_assembly.RAST.CDS.2022

2. L-Aspartate-4-semialdehyde:NADP+ oxidoreductase (phosphorylating), EC 1.2.1.11
   NADPH + H+ + 4-Phospho-L-aspartate → NADP + Phosphate + L-Aspartate4-semialdehyde  (cytosol)
   Genes: bin22.fa_assembly.RAST.CDS.2023 and bin22.fa_assembly.RAST.CDS.2023_mRNA

3. L-Homoserine:NAD+ oxidoreductase, EC 1.1.1.3
   NAD + L-Homoserine ⇌ NADH + H+ + L-Aspartate4-semialdehyde  (cytosol)
   Genes: bin22.fa_assembly.RAST.CDS.2024_mRNA and bin22.fa_assembly.RAST.CDS.2024

4. L-Homoserine:NADP+ oxidoreductase, EC 1.1.1.3
   NADP + L-Homoserine ⇌ NADPH + H+ + L-Aspartate4-semialdehyde  (cytosol)
   Genes: bin22.fa_assembly.RAST.CDS.2024_mRNA and bin22.fa_assembly.RAST.CDS.2024

5. 3-Phospho-D-glycerate:NAD+ 2-oxidoreductase, EC 1.1.1.95
   NAD + 3-Phosphoglycerate ⇌ NADH + H+ + 3-Phosphonooxypyruvate  (cytosol)
   Genes: bin22.fa_assembly.RAST.CDS.1431 and bin22.fa_assembly.RAST.CDS.1431_mRNA

6. 3-Phosphoserine:2-oxoglutarate aminotransferase, EC 2.6.1.52
   2-Oxoglutarate + phosphoserine ⇌ L-Glutamate + 3-Phosphonooxypyruvate  (cytosol)
   Genes: bin22.fa_assembly.RAST.CDS.1218_mRNA and bin22.fa_assembly.RAST.CDS.1218

7. L-Threonine:NAD+ oxidoreductase, EC 1.1.1.103
   NAD + L-Threonine ⇌ NADH + H+ + L-2-Amino-acetoacetate  (cytosol)
   Genes: bin22.fa_assembly.RAST.CDS.2294

8. D-serine ammonia-lyase, EC 4.3.1.18
   D-Serine → NH3 + Pyruvate  (cytosol)
   Genes: bin22.fa_assembly.RAST.CDS.1633_mRNA and bin22.fa_assembly.RAST.CDS.1633

9. choline dehydrogenase, EC 1.1.1.1
   NAD + Choline ⇌ NADH + H+ + Betaine aldehyde  (cytosol)
   Genes: bin22.fa_assembly.RAST.CDS.2253 and bin22.fa_assembly.RAST.CDS.1029 and bin22.fa_assembly.RAST.CDS.1029_mRNA

10. O-phospho-L-serine phosphohydrolase, EC 3.1.3.3
   H2O + phosphoserine → Phosphate + L-Serine  (cytosol)

11. L-serine ammonia-lyase, EC 4.3.1.17, 4.3.1.19
   L-Serine → NH3 + Pyruvate  (cytosol)
   Genes: bin22.fa_assembly.RAST.CDS.147

12. L-Serine:glyoxylate aminotransferase, EC 2.6.1.45
   Glyoxalate + L-Serine ⇌ Glycine + Hydroxypyruvate  (cytosol)
   Genes: bin22.fa_assembly.RAST.CDS.1275_mRNA and bin22.fa_assembly.RAST.CDS.1275

13. Acetyl-CoA:glycine C-acetyltransferase, EC 2.3.1.29
   Acetyl-CoA + Glycine → CoA + L-2-Amino-acetoacetate  (cytosol)
   Genes: bin22.fa_assembly.RAST.CDS.2295 and bin22.fa_assembly.RAST.CDS.2295_mRNA

14. Succinyl-CoA:glycine C-succinyl-transferase(decarboxylating), EC 2.3.1.37
   Glycine + H+ + Succinyl-CoA → CoA + CO2 + 5-Aminolevulinate  (cytosol)

15. L-serine hydro-lyase [adding 1-C-(indol-3-yl)glycerol 3-phosphate; L-tryptophan and glyceraldehyde-3-phosphate-forming], EC 4.2.1.20
   L-Serine + Indoleglycerol phosphate → H2O + L-Tryptophan + Glyceraldehyde3-phosphate  (cytosol)
   Genes: bin22.fa_assembly.RAST.CDS.980_mRNA and bin22.fa_assembly.RAST.CDS.583 and bin22.fa_assembly.RAST.CDS.980 and bin22.fa_assembly.RAST.CDS.582_mRNA and bin22.fa_assembly.RAST.CDS.583_mRNA and bin22.fa_assembly.RAST.CDS.582

Subsystem: Glycine, serine and threonine metabolism